One subsystem of AGORA 1.03 Bacteroides fragilis YCH46, a genome-scale metabolic model of Bacteroides fragilis YCH46: 4 reactions and 3 genes.

1. Adenine Phosphoribosyltransferase, EC 2.4.2.7, 2.4.2.8
   Adenine + 5-Phospho-alpha-D-ribose 1-diphosphate -> AMP + Diphosphate  (cytosol)
   Genes: 6666666.58861.peg.147

2. Guanine Phosphoribosyltransferase, EC 2.4.2.22, 2.4.2.7, 2.4.2.8
   Guanine + 5-Phospho-alpha-D-ribose 1-diphosphate -> GMP + Diphosphate  (cytosol)
   Genes: 6666666.58861.peg.1172

3. Hypoxanthine Phosphoribosyltransferase (Hypoxanthine), EC 2.4.2.8
   Hypoxanthine + 5-Phospho-alpha-D-ribose 1-diphosphate -> IMP + Diphosphate  (cytosol)
   Genes: 6666666.58861.peg.1172

4. uracil phosphoribosyltransferase, EC 2.4.2.9
   5-Phospho-alpha-D-ribose 1-diphosphate + uracil -> Diphosphate + UMP  (cytosol)
   Genes: 6666666.58861.peg.4591

Subsystem: Nucleotide salvage pathway